Transport in an organism or community that the file does not name (part 2 of 2)
Subsystem of SRR9222191.asm1 (Gibbons-Lab/2021_microbiome_course_data), a genome-scale metabolic model of an organism or community that the file does not name. It holds 182 reactions and 161 genes.
The model file names no subsystems; reactions are grouped by the subsystem or pathway that their identifiers have in BiGG, VMH, KEGG or MetaCyc, so a group may be only a fragment of its pathway.

95. L-leucine transport in via sodium symport (LEUt4rpp)
   L-Leucine [periplasm] + Sodium [periplasm] <-> L-Leucine [cytosol] + Sodium [cytosol]
   Genes: k79_73_19
   Rhea 29263, 29264; MetaNetX MNXR101056

96. L leucine reversible transport via proton symport (LEUt2r)
   H+ [extracellular space] + L-Leucine [extracellular space] -> H+ [cytosol] + L-Leucine [cytosol]
   Genes: k79_73_19
   MetaNetX MNXR101055

97. Laminoribiose transport via ABC-transporter (LMN2abc)
   ATP [cytosol] + H2O [cytosol] + Laminaribiose [extracellular space] -> ADP [cytosol] + H+ [cytosol] + Laminaribiose [cytosol] + Phosphate [cytosol]
   Genes: k79_15_1 and k79_15_2
   MetaNetX MNXR101099

98. MALTHPabc
   ATP [cytosol] + H2O [cytosol] + Maltoheptaose [extracellular space] -> ADP [cytosol] + H+ [cytosol] + Maltoheptaose [cytosol] + Phosphate [cytosol]
   Genes: k79_100_34 and k79_9_3
   MetaNetX MNXR101352

99. Maltohexaose transport via ABC system (MALTHXabc)
   ATP [cytosol] + H2O [cytosol] + Maltohexaose [extracellular space] -> ADP [cytosol] + H+ [cytosol] + Maltohexaose [cytosol] + Phosphate [cytosol]
   Genes: k79_15_1 and k79_15_2 and k79_9_3
   MetaNetX MNXR101353

100. Maltotriose transport via ABC system (MALTTRabc), EC 3.6.3
   ATP [cytosol] + H2O [cytosol] + Maltotriose [extracellular space] -> ADP [cytosol] + H+ [cytosol] + Maltotriose [cytosol] + Phosphate [cytosol]
   Genes: k79_15_2 or (k79_15_1 and k79_15_2) or (k79_15_1 and k79_15_2 and k79_9_3)
   MetaNetX MNXR101358

101. Maltose transport via ABC system (MALTabc), EC 3.6.3.19
   ATP [cytosol] + H2O [cytosol] + Maltose [extracellular space] -> ADP [cytosol] + H+ [cytosol] + Maltose [cytosol] + Phosphate [cytosol]
   Genes: k79_15_2 or k79_9_3 or (k79_100_33 and k79_100_34) or (k79_100_33 and k79_68_73) or (k79_100_34 and k79_9_3) or (k79_15_1 and k79_15_2) or (k79_100_32 and k79_100_33 and k79_100_34 and k79_9_3)
   Rhea 22132, 22133; MetaNetX MNXR101362

102. Maltose transport via PEP:Pyr PTS (MALTpts)
   Maltose [extracellular space] + Phosphoenolpyruvate [cytosol] -> Maltose 6'-phosphate [cytosol] + Pyruvate [cytosol]
   Genes: (k79_141_74 and k79_141_75) or (k79_141_76 and k79_141_77) or (k79_139_74 and k79_141_74 and k79_141_75 and k79_141_77)
   MetaNetX MNXR101363

103. Malate HNa lactate antiporter (MALt10)
   2 H+ [extracellular space] + L-Lactate [cytosol] + L-Malate [extracellular space] + Sodium [cytosol] -> 2 H+ [cytosol] + L-Lactate [extracellular space] + L-Malate [cytosol] + Sodium [extracellular space]
   Genes: k79_70_1
   MetaNetX MNXR101369

104. L malate reversible transport via proton symport (MALt2r)
   H+ [extracellular space] + L-Malate [extracellular space] -> H+ [cytosol] + L-Malate [cytosol]
   Genes: k79_104_70
   MetaNetX MNXR101372

105. Mannobiose transport via ABC transporter (MANBabc)
   ATP [cytosol] + H2O [cytosol] + Mannobiose (beta-1,4) [extracellular space] -> ADP [cytosol] + H+ [cytosol] + Mannobiose (beta-1,4) [cytosol] + Phosphate [cytosol]
   Genes: k79_141_19
   MetaNetX MNXR101393

106. Mannotriose transport via ABC transporter (MANTRabc)
   ATP [cytosol] + H2O [cytosol] + Mannotriose (beta-1,4) [extracellular space] -> ADP [cytosol] + H+ [cytosol] + Mannotriose (beta-1,4) [cytosol] + Phosphate [cytosol]
   Genes: k79_141_19
   MetaNetX MNXR101398

107. D-mannose transport via PEP:Pyr PTS (MANpts)
   D-Mannose [extracellular space] + Phosphoenolpyruvate [cytosol] -> D-Mannose 6-phosphate [cytosol] + Pyruvate [cytosol]
   Genes: k79_59_16 or (k79_109_51 and k79_109_53) or (k79_109_52 and k79_109_53) or (k79_109_52 and k79_91_7) or (k79_141_74 and k79_141_75) or (k79_109_51 and k79_109_52 and k79_109_53) or (k79_109_52 and k79_141_74 and k79_141_75) or (k79_109_53 and k79_141_74 and k79_141_75) or (k79_141_74 and k79_141_75 and k79_33_5) or (k79_141_74 and k79_141_75 and k79_141_77 and k79_33_5)
   MetaNetX MNXR101401

108. Melibiose transport via ABC system (import) (MELIBabc)
   ATP [cytosol] + H2O [cytosol] + Melibiose [extracellular space] -> ADP [cytosol] + H+ [cytosol] + Melibiose [cytosol] + Phosphate [cytosol]
   Genes: k79_15_1 and k79_15_2
   MetaNetX MNXR138586

109. L-Methionine S-oxide transport via ABC system (METSOX1abc)
   ATP [cytosol] + H2O [cytosol] + L-Methionine Sulfoxide [extracellular space] -> ADP [cytosol] + H+ [cytosol] + L-Methionine Sulfoxide [cytosol] + Phosphate [cytosol]
   Genes: (k79_35_42 and k79_35_43) or (k79_35_43 and k79_40_20)

110. L-Methionine R-oxide transport via ABC system (METSOX2abc)
   ATP [cytosol] + H2O [cytosol] + L-methionine-R-sulfoxide [extracellular space] -> ADP [cytosol] + H+ [cytosol] + L-methionine-R-sulfoxide [cytosol] + Phosphate [cytosol]
   Genes: (k79_35_42 and k79_35_43) or (k79_35_43 and k79_40_20)

111. L methionine R oxide transport via ABC system (METSRabc)
   ATP [cytosol] + H2O [cytosol] + L methionine R oxide [extracellular space] -> ADP [cytosol] + H+ [cytosol] + L methionine R oxide [cytosol] + Phosphate [cytosol]
   Genes: (k79_131_10 and k79_131_11 and k79_72_9) or (k79_35_42 and k79_35_43 and k79_35_44)
   MetaNetX MNXR101487

112. L methionine S oxide transport via ABC system (METSabc)
   ATP [cytosol] + H2O [cytosol] + L Methionine S oxide [extracellular space] -> ADP [cytosol] + H+ [cytosol] + L Methionine S oxide [cytosol] + Phosphate [cytosol]
   Genes: (k79_131_10 and k79_131_11 and k79_72_9) or (k79_35_42 and k79_35_43 and k79_35_44)
   MetaNetX MNXR101482

113. L-methionine transport via ABC system (METabc)
   ATP [cytosol] + H2O [cytosol] + L-Methionine [extracellular space] -> ADP [cytosol] + H+ [cytosol] + L-Methionine [cytosol] + Phosphate [cytosol]
   Genes: k79_131_10 or k79_22_35 or k79_40_21 or k79_72_9 or k79_9_6 or (k79_35_42 and k79_40_21) or (k79_35_43 and k79_40_22) or (k79_40_20 and k79_40_21) or (k79_131_10 and k79_131_11 and k79_72_9) or (k79_35_42 and k79_35_43 and k79_35_44) or (k79_35_42 and k79_35_43 and k79_40_22) or (k79_35_42 and k79_40_21 and k79_40_22) or (k79_35_43 and k79_40_20 and k79_40_22) or (k79_40_20 and k79_40_21 and k79_40_22)
   Rhea 29779, 29780; MetaNetX MNXR101489

114. Mannitol transport via PEP:Pyr PTS (MNLpts)
   D-Mannitol [extracellular space] + Phosphoenolpyruvate [cytosol] -> D-Mannitol 1-phosphate [cytosol] + Pyruvate [cytosol]
   Genes: k79_141_74 and k79_141_75
   MetaNetX MNXR101677

115. Manganese transport via ABC system (MNabc), EC 3.6.3.35
   ATP [cytosol] + H2O [cytosol] + Manganese [extracellular space] -> ADP [cytosol] + H+ [cytosol] + Manganese [cytosol] + Phosphate [cytosol]
   Genes: k79_11_8 or k79_68_104 or (k79_41_25 and k79_41_26) or (k79_41_26 and k79_41_29) or (k79_41_26 and k79_71_55)
   Rhea 17365, 17366; MetaNetX MNXR101680

116. Molybdate transport via ABC system (MOBDabc), EC 3.6.3.29
   ATP [cytosol] + H2O [cytosol] + Molybdate [extracellular space] -> ADP [cytosol] + H+ [cytosol] + Molybdate [cytosol] + Phosphate [cytosol]
   Genes: k79_103_9 or k79_136_3 or k79_139_46 or k79_139_47 or k79_89_11 or (k79_103_9 and k79_139_46) or (k79_103_9 and k79_139_47) or (k79_139_46 and k79_139_47) or (k79_139_46 and k79_89_11) or (k79_103_9 and k79_139_46 and k79_139_47) or (k79_139_46 and k79_139_47 and k79_89_11)
   Rhea 22020, 22021; MetaNetX MNXR101689

117. Methanesulfonate transport via ABC system (MSO3abc)
   ATP [cytosol] + H2O [cytosol] + Methanesulfonate [extracellular space] -> ADP [cytosol] + H+ [cytosol] + Methanesulfonate [cytosol] + Phosphate [cytosol]
   Genes: k79_60_118
   MetaNetX MNXR101741

118. NADH: quinone oxidoreductas, NQR-type (NADHNQR)
   4 H+ [cytosol] + Sodium [cytosol] + Nicotinamide adenine dinucleotide - reduced [cytosol] + Ubiquinone-8 [cytosol] -> 3 H+ [periplasm] + Sodium [periplasm] + Nicotinamide adenine dinucleotide [cytosol] + Ubiquinol-8 [cytosol]
   Genes: k79_104_41 and k79_104_43
   MetaNetX MNXR101878

119. Potassium/sodium symport system (periplasm) (NAKt2pp)
   Potassium [periplasm] + Sodium [periplasm] -> Potassium [cytosol] + Sodium [cytosol]
   Genes: k79_63_93

120. Potassium transport via uniport (facilitated diffusion) (Kt1)
   Potassium [extracellular space] <-> Potassium [cytosol]
   Genes: k79_103_18 or k79_107_3 or k79_109_26
   Rhea 29463, 29464; MetaNetX MNXR100950

121. Ammonium transport out via K+ antiport (NH4t4)
   Potassium [cytosol] + Ammonium [extracellular space] -> Potassium [extracellular space] + Ammonium [cytosol]
   Genes: k79_139_134
   MetaNetX MNXR101952

122. Sodium proton antiporter (H:NA is 2) (NAt3_2)
   2 H+ [extracellular space] + Sodium [cytosol] -> 2 H+ [cytosol] + Sodium [extracellular space]
   Genes: k79_29_37 or (k79_29_37 and k79_70_1)
   Rhea 29251, 29252; MetaNetX MNXR101915

123. Ammonia ireversible transport (periplasm) (NH4tpp_1)
   H+ [periplasm] + Ammonium [periplasm] -> H+ [cytosol] + Ammonium [cytosol]
   Genes: k79_139_134
   MetaNetX MNXR101953

124. OXAt_1
   Oxalate [extracellular space] <-> Oxalate [cytosol]

125. Phosphate transport via ABC system (PIabc), EC 3.6.3.27
   ATP [cytosol] + H2O [cytosol] + Phosphate [extracellular space] -> ADP [cytosol] + H+ [cytosol] + 2 Phosphate [cytosol]
   Genes: k79_39_10 or k79_39_11 or k79_39_12 or k79_39_13 or (k79_39_10 and k79_39_11) or (k79_39_10 and k79_39_11 and k79_39_12) or (k79_39_10 and k79_39_11 and k79_39_12 and k79_39_13)
   Rhea 24440, 24441; MetaNetX MNXR102870

126. Phosphate transport in/out via three Na+ symporter (PIt7)
   3 Sodium [extracellular space] + Phosphate [extracellular space] -> 3 Sodium [cytosol] + Phosphate [cytosol]
   Genes: k79_17_30
   MetaNetX MNXR102874

127. Propanoyl phosphate transport (transport mechanism unknown - evidence from biolog data) (PPAP_Et)
   Propanoyl phosphate [extracellular space] <-> Propanoyl phosphate [cytosol]

128. Diphosphate transport in via ABC system (PPIabc)
   ATP [cytosol] + H2O [cytosol] + Diphosphate [extracellular space] -> ADP [cytosol] + H+ [cytosol] + Phosphate [cytosol] + Diphosphate [cytosol]
   Genes: k79_39_10 and k79_39_11 and k79_39_12 and k79_39_13
   MetaNetX MNXR103111

129. Tripeptide Opp3 transport (PROHISGLUtr)
   ATP [cytosol] + H2O [cytosol] + Proline-histidine-glutamine tripeptide [extracellular space] -> ADP [cytosol] + H+ [cytosol] + Phosphate [cytosol] + Proline-histidine-glutamine tripeptide [cytosol]
   Genes: k79_129_11 and k79_129_8 and k79_129_9 and k79_71_41 and k79_71_43

130. L-proline transport via ABC system (PROabc)
   ATP [cytosol] + H2O [cytosol] + L-Proline [extracellular space] -> ADP [cytosol] + H+ [cytosol] + Phosphate [cytosol] + L-Proline [cytosol]
   Genes: k79_131_10 or k79_22_35 or k79_35_44 or k79_68_77 or k79_72_9 or k79_74_83 or k79_9_6 or (k79_40_21 and k79_41_26)
   Rhea 29815, 29816; MetaNetX MNXR103210

131. Putrescine transport via ABC system (PTRCabc), EC 3.6.3.31
   ATP [cytosol] + H2O [cytosol] + Putrescine [extracellular space] -> ADP [cytosol] + H+ [cytosol] + Phosphate [cytosol] + Putrescine [cytosol]
   Genes: k79_32_11 or k79_68_31 or (k79_32_10 and k79_32_11) or (k79_32_10 and k79_32_11 and k79_32_8 and k79_32_9)
   Rhea 29995, 29996; MetaNetX MNXR103338

132. Riboflavin transport in via proton symport (RIBFLVt2)
   H+ [extracellular space] + Riboflavin C17H20N4O6 [extracellular space] -> H+ [cytosol] + Riboflavin C17H20N4O6 [cytosol]
   Genes: k79_71_58 and k79_71_59 and k79_71_60
   MetaNetX MNXR104030

133. L-Rhamnose transport (transport mechanism unknown - evidence from biolog data) (RMN_Et)
   L-Rhamnose [extracellular space] <-> L-Rhamnose [cytosol]

134. L-rhamnose transport (ATP-dependent) (RMNabc)
   ATP [cytosol] + H2O [cytosol] + L-Rhamnose [extracellular space] -> ADP [cytosol] + H+ [cytosol] + Phosphate [cytosol] + L-Rhamnose [cytosol]
   Genes: k79_141_17 and k79_141_18 and k79_71_41
   MetaNetX MNXR104040

135. Salicin transport via PEP:Pyr PTS (SALCpts)
   Phosphoenolpyruvate [cytosol] + Salicin [extracellular space] -> Pyruvate [cytosol] + Salicin 6-phosphate [cytosol]
   Genes: (k79_141_74 and k79_141_75) or (k79_141_74 and k79_141_76) or (k79_141_74 and k79_141_75 and k79_68_20)
   MetaNetX MNXR104266

136. Tripeptide transport (SERGLUGLNtr)
   ATP [cytosol] + H2O [cytosol] + Serine-glutamine-glycine tripeptide [extracellular space] -> ADP [cytosol] + H+ [cytosol] + Phosphate [cytosol] + Serine-glutamine-glycine tripeptide [cytosol]
   Genes: k79_129_11 and k79_129_8 and k79_129_9 and k79_71_41 and k79_71_43

137. L-serine transport via ABC system (periplasm) (SERabcpp)
   ATP [cytosol] + H2O [cytosol] + L-Serine [periplasm] -> ADP [cytosol] + H+ [cytosol] + Phosphate [cytosol] + L-Serine [cytosol]
   Genes: k79_35_31
   MetaNetX MNXR104351

138. Siderophore Mediated Iron Acquisition: Staphyloferrin A transport via ABC (SMIA1abc)
   ATP [cytosol] + H2O [cytosol] + Iron bound extracellular staphyloferrin B [extracellular space] -> ADP [cytosol] + Fe2+ [cytosol] + H+ [cytosol] + Phosphate [cytosol] + Staphyloferrin B [cytosol]
   Genes: k79_53_21 and k79_53_22 and k79_53_24

139. STFRNBt
   Staphyloferrin B [cytosol] -> Staphyloferrin B [extracellular space]

140. Siderophore Mediated Iron Acquisition: Staphyloferrin B transport via ABC (SMIA2abc)
   ATP [cytosol] + H2O [cytosol] + Iron bound extracellular staphyloferrin A [extracellular space] -> ADP [cytosol] + Fe2+ [cytosol] + H+ [cytosol] + Phosphate [cytosol] + Staphyloferrin A [cytosol]
   Genes: k79_53_21 and k79_53_22 and k79_53_23

141. Siderophore Mediated Iron Acquisition: Staphyloferrin A export (SMIA1Eabc)
   ATP [cytosol] + H2O [cytosol] + Staphyloferrin A [cytosol] -> ADP [cytosol] + H+ [cytosol] + Phosphate [cytosol] + Staphyloferrin A [extracellular space]
   Genes: k79_53_21 and k79_53_22 and k79_53_24

142. Sulfate transport in via proton symport (SO4t2)
   H+ [extracellular space] + Sulfate [extracellular space] -> H+ [cytosol] + Sulfate [cytosol]
   Genes: k79_35_33
   Rhea 28574, 28575; MetaNetX MNXR104466

143. Spermidine transport via ABC system (SPMDabc), EC 3.6.3.31
   ATP [cytosol] + H2O [cytosol] + Spermidine [extracellular space] -> ADP [cytosol] + H+ [cytosol] + Phosphate [cytosol] + Spermidine [cytosol]
   Genes: k79_32_11 or k79_32_9 or (k79_32_10 and k79_32_11) or (k79_32_10 and k79_32_11 and k79_32_8 and k79_32_9)
   Rhea 29999, 30000; MetaNetX MNXR104494

144. Sucrose ABC transporter (periplasm) (SUCRabcpp_syn)
   ATP [cytosol] + H2O [cytosol] + Sucrose [periplasm] -> ADP [cytosol] + H+ [cytosol] + Phosphate [cytosol] + Sucrose [cytosol]
   Genes: k79_59_33 and k79_74_20 and k79_9_3
   MetaNetX MNXR104639

145. Sucrose transport via PEP:Pyr PTS (SUCpts)
   Phosphoenolpyruvate [cytosol] + Sucrose [extracellular space] -> Pyruvate [cytosol] + Sucrose 6-phosphate [cytosol]
   Genes: k79_100_23 or (k79_141_74 and k79_141_75) or (k79_100_23 and k79_141_74 and k79_141_75) or (k79_141_74 and k79_141_75 and k79_40_5) or (k79_141_74 and k79_141_75 and k79_68_20)
   MetaNetX MNXR104643

146. Sulfate transport via ABC system (SULabc), EC 3.6.3.25
   ATP [cytosol] + H2O [cytosol] + Sulfate [extracellular space] -> ADP [cytosol] + H+ [cytosol] + Phosphate [cytosol] + Sulfate [cytosol]
   Genes: k79_103_9 or k79_139_46 or k79_139_47 or k79_22_53 or k79_60_118 or k79_68_77 or (k79_103_9 and k79_139_46) or (k79_103_9 and k79_139_47) or (k79_112_24 and k79_74_21) or (k79_139_46 and k79_139_47) or (k79_103_9 and k79_139_46 and k79_139_47)
   Rhea 10192, 10193; MetaNetX MNXR104655

147. Sulfur diffusion (St)
   Sulfur [extracellular space] <-> Sulfur [cytosol]
   Genes: none (spontaneous)
   MetaNetX MNXR138845

148. Tartrate/succinate antiporter (TARTRt7)
   Succinate [cytosol] + L-tartrate [extracellular space] <-> Succinate [extracellular space] + L-tartrate [cytosol]
   Rhea 29259, 29260; MetaNetX MNXR104723

149. Taurine transport via ABC system (TAURabc), EC 3.6.3.36
   ATP [cytosol] + H2O [cytosol] + Taurine [extracellular space] -> ADP [cytosol] + H+ [cytosol] + Phosphate [cytosol] + Taurine [cytosol]
   Genes: k79_60_118 or k79_60_19 or k79_60_20 or k79_68_77 or (k79_60_20 and k79_68_77)
   Rhea 14613, 14614; MetaNetX MNXR104732

150. Thymidine transport in via proton symport (THMDt2)
   H+ [extracellular space] + Thymidine [extracellular space] -> H+ [cytosol] + Thymidine [cytosol]
   Genes: k79_22_58
   Rhea 29955, 29956; MetaNetX MNXR104818

151. Thiamine transport via ABC system (THMabc)
   ATP [cytosol] + H2O [cytosol] + Thiamin [extracellular space] -> ADP [cytosol] + H+ [cytosol] + Phosphate [cytosol] + Thiamin [cytosol]
   Genes: k79_32_2 or (k79_32_1 and k79_32_2)
   MetaNetX MNXR138862

152. Trehalose  transport via ABC system (TREabc)
   ATP [cytosol] + H2O [cytosol] + Trehalose [extracellular space] -> ADP [cytosol] + H+ [cytosol] + Phosphate [cytosol] + Trehalose [cytosol]
   Genes: k79_15_2 or (k79_100_34 and k79_9_3)
   MetaNetX MNXR104930

153. Trehalose transport via PEP:Pyr PTS (TREpts), EC 2.7.1.69
   Phosphoenolpyruvate [cytosol] + Trehalose [extracellular space] -> Pyruvate [cytosol] + Alpha,alpha'-Trehalose 6-phosphate [cytosol]
   Genes: (k79_141_77 and k79_73_27) or (k79_100_23 and k79_141_74 and k79_141_75) or (k79_141_74 and k79_141_75 and k79_53_8)
   MetaNetX MNXR104931

154. Thiosulfate transport via ABC system (TSULabc), EC 3.6.3.25
   ATP [cytosol] + H2O [cytosol] + Thiosulfate [extracellular space] -> ADP [cytosol] + H+ [cytosol] + Phosphate [cytosol] + Thiosulfate [cytosol]
   Genes: k79_103_9 or k79_139_46 or k79_139_47 or k79_68_77 or (k79_103_9 and k79_139_46) or (k79_103_9 and k79_139_47) or (k79_139_46 and k79_139_47) or (k79_103_9 and k79_139_46 and k79_139_47)
   Rhea 29871, 29872; MetaNetX MNXR104964

155. Urate permease (URATEt_1)
   H+ [extracellular space] + Urate [extracellular space] -> H+ [cytosol] + Urate [cytosol]
   Genes: k79_74_38
   MetaNetX MNXR105146

156. Uracil transport in via proton symport (URAt2)
   H+ [extracellular space] + Uracil [extracellular space] -> H+ [cytosol] + Uracil [cytosol]
   Genes: k79_60_84 or k79_74_38
   Rhea 29239, 29240; MetaNetX MNXR105148

157. L-valine transport via ABC system (VALabc)
   ATP [cytosol] + H2O [cytosol] + L-Valine [extracellular space] -> ADP [cytosol] + H+ [cytosol] + Phosphate [cytosol] + L-Valine [cytosol]
   Genes: k79_131_10 or k79_22_35 or k79_72_9 or k79_9_6 or (k79_40_33 and k79_60_26)
   Rhea 29803, 29804; MetaNetX MNXR105187

158. L valine reversible transport via proton symport (VALt2r)
   H+ [extracellular space] + L-Valine [extracellular space] -> H+ [cytosol] + L-Valine [cytosol]
   Genes: k79_73_19
   MetaNetX MNXR105188

159. Xanthine transport in via proton symport (XANt2)
   H+ [extracellular space] + Xanthine [extracellular space] -> H+ [cytosol] + Xanthine [cytosol]
   Genes: k79_74_38
   Rhea 29663, 29664; MetaNetX MNXR105227

160. Xylotriose ABC transport (XYL3abc)
   ATP [cytosol] + H2O [cytosol] + Xylotriose [extracellular space] -> ADP [cytosol] + H+ [cytosol] + Phosphate [cytosol] + Xylotriose [cytosol]
   Genes: k79_136_55 and k79_71_41
   MetaNetX MNXR105250

161. Oligo-xylan ABC transport (XYLANabc)
   ATP [cytosol] + H2O [cytosol] + Xylan (4 backbone units, 1 glcur side chain) [extracellular space] -> ADP [cytosol] + H+ [cytosol] + Phosphate [cytosol] + Xylan (4 backbone units, 1 glcur side chain) [cytosol]
   Genes: (k79_136_55 and k79_71_41) or (k79_141_17 and k79_141_18 and k79_141_19 and k79_141_20)
   MetaNetX MNXR105251

162. Xylobiose ABC transport (XYLBabc)
   ATP [cytosol] + H2O [cytosol] + Xylobiose [extracellular space] -> ADP [cytosol] + H+ [cytosol] + Phosphate [cytosol] + Xylobiose [cytosol]
   Genes: k79_136_55 and k79_71_41
   MetaNetX MNXR105252

163. D-xylose transport via ABC system (XYLabc)
   ATP [cytosol] + H2O [cytosol] + D-Xylose [extracellular space] -> ADP [cytosol] + H+ [cytosol] + Phosphate [cytosol] + D-Xylose [cytosol]
   Genes: k79_14_34 or (k79_136_55 and k79_71_41) or (k79_141_17 and k79_141_18 and k79_141_19 and k79_141_20)
   Rhea 29899, 29900; MetaNetX MNXR105268

164. D-xylose transport in via proton symport (XYLt2)
   H+ [extracellular space] + D-Xylose [extracellular space] -> H+ [cytosol] + D-Xylose [cytosol]
   Genes: k79_68_74
   Rhea 28959, 28960; MetaNetX MNXR105271

165. Zinc transport via ABC system (ZNabc), EC 3.6.3.5
   ATP [cytosol] + H2O [cytosol] + Zinc [extracellular space] -> ADP [cytosol] + H+ [cytosol] + Phosphate [cytosol] + Zinc [cytosol]
   Genes: k79_139_129 or k79_141_19 or k79_41_26 or k79_68_50 or (k79_41_2 and k79_41_29) or (k79_41_25 and k79_41_26) or (k79_41_26 and k79_41_29)
   Rhea 29795, 29796; MetaNetX MNXR105281

166. Facilitated diffusion (r0963)
   Folate [extracellular space] -> Folate [cytosol]
   Genes: k79_71_58 and k79_71_59 and k79_71_60
   MetaNetX MNXR105408

167. Acetoin transport via ABC system (ACTNabc)
   R Acetoin [extracellular space] + ATP [cytosol] + H2O [cytosol] -> R Acetoin [cytosol] + ADP [cytosol] + H+ [cytosol] + Phosphate [cytosol]
   Genes: k79_73_13 or (k79_17_19 and k79_17_20 and k79_60_26)
   MetaNetX MNXR95424

168. Acetoin efflux  via ABC system (ACTNabc1)
   R Acetoin [cytosol] + ATP [cytosol] + H2O [cytosol] -> R Acetoin [extracellular space] + ADP [cytosol] + H+ [cytosol] + Phosphate [cytosol]
   Genes: k79_17_19 and k79_17_20 and k79_60_26
   MetaNetX MNXR95425

169. Choline transport via ABC system (CHLabc)
   ATP [cytosol] + Choline [extracellular space] + H2O [cytosol] -> ADP [cytosol] + Choline [cytosol] + H+ [cytosol] + Phosphate [cytosol]
   Genes: k79_17_23 or k79_60_118 or k79_68_77 or k79_71_60 or (k79_41_26 and k79_68_77)
   Rhea 38715, 38716; MetaNetX MNXR96691

170. T00114b (CHLabc_rev)
   ATP [cytosol] + Choline [cytosol] + H2O [cytosol] -> ADP [cytosol] + Choline [extracellular space] + H+ [cytosol] + Phosphate [cytosol]

171. Cobalt (Co+2) transport via diffusion (extracellular to cytoplasm) (COBALTt5)
   Co2+ [cytosol] <-> Co2+ [extracellular space]
   Genes: k79_104_65 or k79_139_80 or k79_22_44
   Rhea 28578, 28579; MetaNetX MNXR96821

172. Cobalt transport via ABC system (COabc)
   ATP [cytosol] + Co2+ [extracellular space] + H2O [cytosol] -> ADP [cytosol] + Co2+ [cytosol] + H+ [cytosol] + Phosphate [cytosol]
   Genes: k79_141_19 or k79_32_2 or k79_71_59 or k79_71_60 or (k79_71_58 and k79_71_59 and k79_71_60)
   Rhea 32779, 32780; MetaNetX MNXR96862

173. Copper transport via ABC system (Cuabc), EC 3.6.3.4
   ATP [cytosol] + Copper [extracellular space] + H2O [cytosol] -> ADP [cytosol] + Copper [cytosol] + H+ [cytosol] + Phosphate [cytosol]
   Genes: k79_68_34
   Rhea 10376, 10377; MetaNetX MNXR96952

174. Copper export via ATPase (Cut1), EC 3.6.3.4
   ATP [cytosol] + Copper [cytosol] + H2O [cytosol] -> ADP [cytosol] + Copper [extracellular space] + H+ [cytosol] + Phosphate [cytosol]
   Genes: k79_68_34
   Rhea 10376, 10377; MetaNetX MNXR96950

175. D-methionine transport via ABC system (METDabc)
   ATP [cytosol] + H2O [cytosol] + D-Methionine [extracellular space] -> ADP [cytosol] + H+ [cytosol] + D-Methionine [cytosol] + Phosphate [cytosol]
   Genes: (k79_35_43 and k79_40_22) or (k79_131_10 and k79_131_11 and k79_72_9) or (k79_35_42 and k79_35_43 and k79_35_44) or (k79_35_42 and k79_40_21 and k79_40_22) or (k79_40_20 and k79_40_21 and k79_40_22)
   Rhea 29767, 29768; MetaNetX MNXR101472

176. Methionine antiporter (METte)
   H+ [extracellular space] + D-Methionine [cytosol] -> H+ [cytosol] + D-Methionine [extracellular space]
   Genes: k79_75_43

177. Magnesium transport via ABC system (MG2abc), EC 3.6.3.2
   ATP [cytosol] + H2O [cytosol] + Magnesium [extracellular space] -> ADP [cytosol] + H+ [cytosol] + Magnesium [cytosol] + Phosphate [cytosol]
   Genes: k79_104_65
   Rhea 10260, 10261; MetaNetX MNXR101505

178. Magnesium transport in/out via permease (no H+) (MGt5)
   Magnesium [cytosol] <-> Magnesium [extracellular space]
   Genes: k79_104_65 or k79_11_3 or k79_139_80 or k79_22_44 or k79_22_8
   Rhea 29827, 29828; MetaNetX MNXR101507

179. Nickel transport via ABC system (NIabc), EC 3.6.3.24
   ATP [cytosol] + H2O [cytosol] + Nickel [extracellular space] -> ADP [cytosol] + H+ [cytosol] + Nickel [cytosol] + Phosphate [cytosol]
   Genes: k79_141_19 or k79_40_22 or (k79_129_12 and k79_141_17) or (k79_141_21 and k79_71_41)
   Rhea 15557, 15558; MetaNetX MNXR101959

180. Nickel transport in/out via permease(noH+) (NIt5)
   Nickel [cytosol] <-> Nickel [extracellular space]
   Rhea 29831, 29832; MetaNetX MNXR101958

181. D-ribose transport via ABC system (RIBabc), EC 3.6.3.17
   ATP [cytosol] + H2O [cytosol] + D-Ribose [extracellular space] -> ADP [cytosol] + H+ [cytosol] + Phosphate [cytosol] + D-Ribose [cytosol]
   Genes: k79_14_34 or k79_35_31 or (k79_100_33 and k79_68_73) or (k79_100_34 and k79_9_3) or (k79_100_32 and k79_100_33 and k79_100_34 and k79_9_3)
   Rhea 29903, 29904; MetaNetX MNXR104034

182. D ribose transport out via ABC system (RIBabc1)
   ATP [cytosol] + H2O [cytosol] + D-Ribose [cytosol] -> ADP [cytosol] + H+ [cytosol] + Phosphate [cytosol] + D-Ribose [extracellular space]
   Genes: k79_14_34
   Rhea 29903, 29904; MetaNetX MNXR104035